Retinol metabolism in Mycobacterium intracellulare ATCC 13950
Subsystem of 487521.10 (emmamglass/ProbioticsAndWomensHealth), a genome-scale metabolic model of Mycobacterium intracellulare ATCC 13950. It holds 3 reactions and 17 genes.
The model file names no subsystems; reactions are grouped by the subsystem or pathway that their identifiers have in BiGG, VMH, KEGG or MetaCyc, so a group may be only a fragment of its pathway.
Identifiers like fal:FRAAL5274 are KEGG genes, often of other species, which seem to stand in for this genome's matching genes.

reaction | equation | compartment | EC | gene rule | PMID
rxn32074_c: Retinol Dehydrogenase | Retinol + NAD <=> Retinal + NADH + H+ | cytosol | 1.1.1.1, 1.1.1.105 | fal:FRAAL5274 or mdx:BTO20_12475 or bts:Btus_1061 or pact:CA264_20025 or mit:OCO_05980 or mir:OCQ_50400 or msm:MSMEG_6616 or mpa:MAP_1613c or bll:BLJ_0603 or mia:OCU_21070 or mia:OCU_26730 or bcr:BCAH187_A3528 or rpb:RPB_1148 or gpo:GPOL_c28920 or toy:FO059_07865 | -
rxn33016_c: Retinol: Nadp+ Oxidoreductase | NADP + Retinol <=> NADPH + H+ + Retinal | cytosol | 1.1.1.-, 1.1.1.300 | dpd:Deipe_0245 or est:DN752_01525 | -
rxn11894_c: rxn11894 | 9-cis-Retinol + NADP <=> 9-cis-Retinal + NADPH + H+ | cytosol | 1.1.1.- | dpd:Deipe_0245 or est:DN752_01525 | -